Actinoplanes_sp_OR16_lcp (mifne/co-cultivation-metabolic-atlas): Lysine metabolism
Organism: Actinoplanes sp. OR16
6 reactions and 7 genes.
The model file names no subsystems; reactions are grouped by the subsystem or pathway that their identifiers have in BiGG, VMH, KEGG or MetaCyc, so a group may be only a fragment of its pathway.

- L 2 Aminoadipate 6 semialdehyde + H2O + NAD+ => L 2 Aminoadipate + 2 H+ + NADH in the cytosol. L-aminoadipate-semialdehyde dehydrogenase (NADH) (EC 1.2.1.31), encoded by ACTI_11910 or ACTI_46780. Rhea 12308, 12309; KEGG R03102; MetaNetX MNXR95158.
- 2 Oxoadipate + L-Glutamate <=> L 2 Aminoadipate + 2-Oxoglutarate in the cytosol. 2 aminoadipate transaminase (EC 2.6.1.39), encoded by ACTI_80230. Rhea 12601, 12602; KEGG R01939; MetaNetX MNXR95160.
- 5-Aminopentanoate + 2-Oxoglutarate <=> L-Glutamate + 5-Oxopentanoate in the cytosol. 5-aminopentanoate:2-oxoglutarate aminotransferase (EC 2.6.1.48), encoded by ACTI_58120 or ACTI_80220. Rhea 10212, 10213; KEGG R02274; MetaNetX MNXR95904.
- H2O + NAD+ + 5-Oxopentanoate <=> Glutarate + 2 H+ + NADH in the cytosol. Glutarate-semialdehyde:NAD+ oxidoreductase (EC 1.2.1.20), encoded by ACTI_76100. Rhea 12064, 12065; KEGG R02401; MetaNetX MNXR102248.
- 2-Oxoglutarate + Glutarate + O2 => (S)-2-Hydroxyglutarate + CO2 + Succinate in the cytosol. Glutarate hydroxylase, no gene assigned.
- FAD + Glutaryl-CoA mitochondria + H+ => Crotonoyl-CoA + CO2 + FADH2 in the cytosol. Glutaryl-CoA dehydrogenase (citosol) (EC 1.3.8.6, 1.3.99.7), encoded by ACTI_80130. Rhea 13389, 13390; KEGG R02487; MetaNetX MNXR100293.